Energy Metabolism in an organism or community that the file does not name
Subsystem of S_typhimurium_LT2 (behzadk/ParaGEM), a genome-scale metabolic model of an organism or community that the file does not name. It holds 4 reactions and 9 genes.
The model file names no subsystems; reactions are grouped by the subsystem or pathway that their identifiers have in BiGG, VMH, KEGG or MetaCyc, so a group may be only a fragment of its pathway.

- FADH2 + 2 NAD+ + Ferredoxin (reduced form 4:2) <=> FAD + 2 NADH + Ferredoxin (oxidized form 4:2) in the cytosol. NAD:FAD oxidoreductase, encoded by AAL19039_1 and AAL19040_1.
- Ferrocytochrome c C42H53FeN8O6S2 + Ferricytochrome c <=> Ferricytochrome b + Ferrocytochrome C in the cytosol. Cytochrome b Cytochrome c electron transfer, encoded by AAL22679_1.
- Menaquinol 8 [cytosol] + 2 Ferricytochrome b [cytosol] => Menaquinone 8 [cytosol] + 2 H+ [periplasm] + 2 Ferrocytochrome c C42H53FeN8O6S2 [cytosol]. Cytochrome b Menaquinone oxidoreductase, encoded by AAL20967_1.
- 2 H+ [cytosol] + H2 [cytosol] + Menaquinone 8 [cytosol] => Menaquinol 8 [cytosol] + 2 H+ [extracellular space]. Hydrogenase (menaquinone8: 2 protons), encoded by (AAL22021_1 and AAL22024_1) or (AAL20701_1 and AAL20702_1 and AAL20703_1).